map00790 in Lactiplantibacillus plantarum WCFS1
Subsystem of AU3 (SystemsBioinformatics/pub-data), a genome-scale metabolic model of Lactiplantibacillus plantarum WCFS1. It holds 20 reactions and 23 genes.

reaction | equation | compartment | EC | gene rule | PMID
ADCS: 4-amino-4-deoxychorismate synthase | Chorismate + L-Glutamine → 4-amino-4-deoxychorismate + L-Glutamate | cytosol | 2.6.1.85 | lp_1652 and lp_1653 | -
ADCL: 4-aminobenzoate synthase | 4-amino-4-deoxychorismate → 4-Aminobenzoate + Pyruvate + H+ | cytosol | 4.1.3.38 | lp_1561 | -
DHPS2: Dihydropteroate synthase | 6-hydroxymethyl-dihydropterin pyrophosphate + 4-Aminobenzoate → Dihydropteroate + Diphosphate | cytosol | 2.5.1.15 | lp_3294 | -
DHFS: Dihydrofolate synthase | Dihydropteroate + ATP C10H12N5O13P3 + L-Glutamate → ADP C10H12N5O10P2 + Phosphate + H+ + 7,8-Dihydrofolate | cytosol | 6.3.2.12, 6.3.2.17 | (lp_2321) or (lp_3296) or (lp_3294) | -
DHFR: Dihydrofolate reductase | 7,8-Dihydrofolate + H+ + NADPH ⇌ NADP+ + 5,6,7,8-Tetrahydrofolate | cytosol | 1.5.1.3 | (lp_2826) or (lp_1869) | -
THFGLUS: TetrahydrofolateL glutamate gamma ligase  ADP forming | ATP C10H12N5O13P3 + L-Glutamate + 5,6,7,8-Tetrahydrofolate ⇌ H+ + Phosphate + ADP C10H12N5O10P2 + Tetrahydrofolyl Glu 2 C24H27N8O9 | cytosol | 6.3.2.17 | lp_2321 | -
FPGS_tm: Folylpolyglutamate synthetase TM | 4 ATP C10H12N5O13P3 + 5,6,7,8-Tetrahydrofolate + 4 L-Glutamate ⇌ Tetrahydrofolyl Glu 2 C24H27N8O9 + 4 Phosphate + 4 H+ + 4 ADP C10H12N5O10P2 | cytosol | 6.3.2.17 | lp_2321 | -
DHPR: 6,7-dihydropteridine reductase | H+ + 6,7-Dihydrobiopterin + NADH → NAD+ + Tetrahydrobiopterin | cytosol | 1.5.1.34 | (lp_0062) or (lp_2968) | -
GTPCI: GTP cyclohydrolase I | H2O + GTP C10H12N5O14P3 → 2-Amino-4-hydroxy-6-(erythro-1,2,3-trihydroxypropyl)dihydropteridine triphosphate + H+ + Formate | cytosol | 3.5.4.16 | lp_3297 | -
DNTPPA: Dihydroneopterin triphosphate pyrophosphatase | H2O + 2-Amino-4-hydroxy-6-(erythro-1,2,3-trihydroxypropyl)dihydropteridine triphosphate → Dihydroneopterin monophosphate + H+ + Diphosphate | cytosol | 3.6.1.67 | (lp_1885) or (lp_3435) or (lp_2183) or (lp_0452) or (lp_3055) | -
DNMPPA: Dihydroneopterin monophosphate dephosphorylase | Dihydroneopterin monophosphate + H2O → Phosphate + Dihydroneopterin | cytosol | 3.6.1, 3.6.1.- | (lp_1885) or (lp_3435) or (lp_3055) | -
DHNPA2r: Dihydroneopterin aldolase reversible | Dihydroneopterin ⇌ 6-hydroxymethyl dihydropterin + Glycolaldehyde | cytosol | 4.1.2.25 | (lp_3539) or (lp_3299) | -
HPPK2: 6-hydroxymethyl-dihydropterin pyrophosphokinase | ATP C10H12N5O13P3 + 6-hydroxymethyl dihydropterin → H+ + 6-hydroxymethyl-dihydropterin pyrophosphate + AMP C10H12N5O7P | cytosol | 2.7.6.3 | lp_3298 | -
CPH4S: 6-carboxy-5,6,7,8-tetrahydropterin synthase | 2-Amino-4-hydroxy-6-(erythro-1,2,3-trihydroxypropyl)dihydropteridine triphosphate + H2O → Inorganic triphosphate + H+ + Acetaldehyde + 6-carboxy-5,6,7,8-tetrahydropterin | cytosol | 4.1.2.50 | lp_0052 | -
PTHPS: 6-pyruvoyltetrahydropterin synthase | 2-Amino-4-hydroxy-6-(erythro-1,2,3-trihydroxypropyl)dihydropteridine triphosphate → Inorganic triphosphate + 6-Pyruvoyl-5,6,7,8-tetrahydropterin | cytosol | 4.2.3.12 | lp_2321 | -
SPR: Sepiapterin reductase | 2 NADPH + 6-Pyruvoyl-5,6,7,8-tetrahydropterin + 2 H+ → Tetrahydrobiopterin + 2 NADP+ | cytosol | 1.1.1.153 | lp_2826 | -
CPMPS: Cyclic pyranopterin monophosphate synthase | H2O + GTP C10H12N5O14P3 → Diphosphate + Cyclic pyranopterin monophosphate | cytosol | 4.1.99.18 | lp_1492 and lp_1480 | -
DHPTDNR: Dihydropteridine reductase | 3 H+ + 6,7-Dihydropteridine + NADPH → NADP+ + 5,6,7,8-tetrahydropteridine | cytosol | 1.5.1.34 | (lp_0062) or (lp_2590) or (lp_2968) | -
FOLR2: Folate reductase | Folate + NADPH → 7,8-Dihydrofolate + NADP+ | cytosol | 1.5.1.3 | lp_1869 | -
DHPTDNRN: Dihydropteridine reductase (NADH) | 3 H+ + NADH + 6,7-Dihydropteridine → NAD+ + 5,6,7,8-tetrahydropteridine | cytosol | 1.5.1.34 | (lp_0062) or (lp_2590) or (lp_2968) | -

Genes: lp_1561, lp_1652, lp_1653, lp_1885, lp_3435, lp_2183, lp_0452, lp_3055, lp_0062, lp_2968, lp_0052, lp_3297, lp_2321, lp_3294, lp_2826, lp_3298, lp_1492, lp_1480, lp_2590, lp_3539, lp_3299, lp_1869, lp_3296